One subsystem of Gut microbiome atlas model msp_0215, a genome-scale metabolic model of Dialister sp. Marseille-P5638 & CAG:357 (metagenomic species pangenome msp_0215): 10 reactions.
The model file names no subsystems; reactions are grouped by the subsystem or pathway that their identifiers have in BiGG, VMH, KEGG or MetaCyc, so a group may be only a fragment of its pathway.

1. UDP-N-acetylmuramoyl-L-alanyl-D-glutamate:L-lysine ligase, EC 6.3.2.7
   ATP + L-Lysine + UDP-N-acetylmuramoyl-L-alanyl-D-glutamate -> ADP + Phosphate + H+ + UDP-N-acetylmuramoyl-L-alanyl-D-glutamyl-L-lysine  (cytosol)

2. UDP-N-acetylmuramoyl-L-alanyl-D-glutamyl-L-lysine:alanyl-D-alanine, EC 6.3.2.10
   ATP + Ala-Ala + UDP-N-acetylmuramoyl-L-alanyl-D-glutamyl-L-lysine -> ADP + Phosphate + H+ + UDP-N-acetylmuramoyl-L-alanyl-D-glutamyl-L-lysyl-D-alanyl-D-alanine  (cytosol)

3. UDP-N-acetylmuramoyl-L-alanyl-D-glutamate:L-lysine ligase, EC 6.3.2.7
   ATP + L-Lysine + UDP-N-acetylmuramoyl-L-alanyl-D-glutamate -> ADP + Phosphate + H+ + UDP-N-acetylmuramoyl-L-alanyl-gamma-D-glutamyl-L-lysine  (cytosol)

4. UDP-N-acetylmuramoyl-L-alanyl-D-glutamyl-L-lysine:alanyl-D-alanine, EC 6.3.2.10
   ATP + Ala-Ala + UDP-N-acetylmuramoyl-L-alanyl-gamma-D-glutamyl-L-lysine -> ADP + Phosphate + H+ + UDPMurAc(oyl-L-Ala-D-gamma-Glu-L-Lys-D-Ala-D-Ala)  (cytosol)

5. UDPMurAc(oyl-L-Ala-D-gamma-Glu-L-Lys-D-Ala-D-Ala):undecaprenyl-, EC 2.7.8.13
   Undecaprenylphosphate + UDPMurAc(oyl-L-Ala-D-gamma-Glu-L-Lys-D-Ala-D-Ala) <-> UMP + MurAc(oyl-L-Ala-D-gamma-Glu-L-Lys-D-Ala-D-Ala)-diphospho- undecaprenol  (cytosol)

6. UDPMurAc(oyl-L-Ala-D-gamma-Glu-L-Lys-D-Ala-D-Ala):undecaprenyl-, EC 2.7.8.13
   Undecaprenylphosphate + UDP-N-acetylmuramoyl-L-alanyl-D-glutamyl-6-carboxy-L-lysyl-D-alanyl- D-alanine <-> UMP + Undecaprenyl-diphospho-N-acetylmuramoyl-L-alanyl-D-glutamyl-meso-2-6-diaminopimeloyl-D-alanyl-D-alanine  (cytosol)

7. UDP-N-acetylglucosamine-N-acetylmuramyl-(pentapeptide)pyrophosphoryl-undecaprenol N-acetylglucosamine transferase, EC 2.4.1.227
   UDP-N-acetylglucosamine + Undecaprenyl-diphospho-N-acetylmuramoyl-L-alanyl-D-glutamyl-meso-2-6-diaminopimeloyl-D-alanyl-D-alanine <-> UDP + Undecaprenyl-diphospho-N-acetylmuramoyl--N-acetylglucosamine-L-ala-D-glu-meso-2-6-diaminopimeloyl-D-ala-D-ala  (cytosol)

8. UDP-N-acetylglucosamine-N-acetylmuramyl-(pentapeptide)pyrophosphoryl-undecaprenol N-acetylglucosamine transferase, EC 2.4.1.227
   UDP-N-acetylglucosamine + MurAc(oyl-L-Ala-D-gamma-Glu-L-Lys-D-Ala-D-Ala)-diphospho- undecaprenol <-> UDP + Undecaprenyl-diphospho-N-acetylmuramoyl-(N-acetylglucosamine)-L-alanyl-gamma-D-glutamyl-L-lysyl-D-alanyl-D-alanine  (cytosol)

9. Undecaprenyl-diphospho-N-acetylmuramoyl-(N-acetylglucosamine)-, EC 6.3.1.2
   ATP + NH3 + Undecaprenyl-diphospho-N-acetylmuramoyl-(N-acetylglucosamine)-L-alanyl-gamma-D-glutamyl-L-lysyl-D-alanyl-D-alanine -> ADP + Phosphate + H+ + Undecaprenyl-diphospho-N-acetylmuramoyl-(N-acetylglucosamine)-L-alanyl-D-isoglutaminyl-L-lysyl-D-alanyl-D-alanine  (cytosol)

10. Undecaprenyl-diphosphate phosphohydrolase, EC 3.6.1.27
   H2O + Bactoprenyl diphosphate -> Phosphate + H+ + Undecaprenylphosphate  (cytosol)

Subsystem: Peptidoglycan biosynthesis